One subsystem of AGORA2 Acinetobacter baumannii NIPH 1362, a genome-scale metabolic model of Acinetobacter baumannii NIPH 1362, version 2.01: 36 reactions and 45 genes.

reaction | equation | compartment | EC | gene rule | PMID
3-hydroxyisobutyryl-CoA hydrolase | (S)-3-Hydroxyisobutyryl-CoA + H2O -> 3-hydroxy-2-methylpropanoate + CoA + H+ | cytosol | 3.1.2.4 | F982_RS18350 or F982_RS11080 | -
3 hydroxyisobutyrate dehydrogenase | 3-hydroxy-2-methylpropanoate + NAD+ -> 2-methyl-3-oxopropanoate + H+ + NADH | cytosol | 1.1.1.31 | F982_RS18370 or (F982_RS12825 or F982_RS19765 or F982_RS17430 or F982_RS07535) | -
methylmalonate-semialdehyde dehydrogenase | 2-methyl-3-oxopropanoate + CoA + NAD+ -> CO2 + NADH + Propanoyl-CoA | cytosol | 1.2.1.27 | F982_RS05885 or F982_RS07100 or F982_RS18375 | -
acyl-CoA dehydrogenase (Isobutiryl-CoA) | 2 isobutyryl-CoA(4-) + O2 -> 2 2-Methylprop-2-enoyl-CoA + 2 H2O | cytosol | 1.3.8.1 | F982_RS09490 or F982_RS12235 or F982_RS12180 or F982_RS07540 or F982_RS18360 | -
2-Methylpropanoyl-coa[c]:(acceptor) 2,3-oxidoreductase | FAD + isobutyryl-CoA(4-) <-> 2-Methylprop-2-enoyl-CoA + FADH2 | cytosol | 1.3.8.1, 1.3.8.7, 1.3.99.12 | F982_RS10825 | -
dihydroxy-acid dehydratase (2,3-dihydroxy-3-methylbutanoate) | (R)-2,3-Dihydroxy-3-methylbutanoate -> 3-methyl-2-oxobutanoate + H2O | cytosol | 4.2.1.9 | 1217642.3.3689.peg | -
3-methyl-2-oxobutanoate synthase | 3-Carboxy-3-hydroxy-4-methylpentanoate + CoA + H+ <-> 3-methyl-2-oxobutanoate + Acetyl-CoA + H2O | cytosol | 2.3.3.13, 4.1.3.12 | 1217642.3.2455.peg | -
Valine Transaminase | 2-Oxoglutarate + L-valine <-> 3-methyl-2-oxobutanoate + L-glutamate | cytosol | 2.6.1.42, 2.6.1.6 | 1217642.3.3137_18.peg | -
Isoleucine Transaminase | 2-Oxoglutarate + L-isoleucine <-> 3-methyl-2-oxopentanoate + L-glutamate | cytosol | 2.6.1.42 | 1217642.3.3137_18.peg | -
2-oxoisovalerate dehydrogenase (acylating; 3-methyl-2-oxopentanoate) | 3-methyl-2-oxopentanoate + CoA + NAD+ -> 2-methylbutanoyl-CoA(4-) + CO2 + NADH | cytosol | 1.2.1.25 | - | -
(S)-2-methylbutanoyl-coa[c]:acceptor 2,3-oxidoreductase | 2-methylbutanoyl-CoA(4-) + FAD <-> 2-methylcrotonoyl-CoA(4-) + FADH2 | cytosol | 1.3.8.1, 1.3.8.7, 1.3.99.12 | F982_RS10825 | -
(S)-2-methylbutanoyl-CoA:oxygen 2,3-oxidoreductase | 2 2-methylbutanoyl-CoA(4-) + O2 -> 2 2-methylcrotonoyl-CoA(4-) + 2 H2O | cytosol | 1.3.8.1 | (F982_RS20515 or F982_RS09300 or F982_RS06885 or F982_RS06605 or F982_RS20310 or F982_RS18320) or (F982_RS09490 or F982_RS07540 or F982_RS18360 or F982_RS12235 or F982_RS12180) | -
Leucine Transaminase | 2-Oxoglutarate + L-leucine <-> 4-methyl-2-oxopentanoate + L-glutamate | cytosol | 2.6.1.42, 2.6.1.6, 2.6.1.67 | 1217642.3.3137_18.peg | -
2-oxoisovalerate dehydrogenase (acylating; 4-methyl-2-oxopentaoate) | 4-methyl-2-oxopentanoate + CoA + NAD+ <-> CO2 + Isovaleryl-CoA + NADH | cytosol | 1.2.1.25 | - | -
3-Methylbutanoyl-CoA:(acceptor) 2,3-oxidoreductase | FAD + Isovaleryl-CoA <-> 3-methylbut-2-enoyl-CoA(4-) + FADH2 | cytosol | 1.3.8.4 | F982_RS12105 | -
Methylcrotonyl-CoA carboxylase | 3-methylbut-2-enoyl-CoA(4-) + ATP + Bicarbonate <-> trans-3-methylglutaconyl-CoA(5-) + ADP + H+ + phosphate | cytosol | 6.4.1.4 | F982_RS12120 or (unknown gene and F982_RS12110) | -
(S)-3-Hydroxy-3-methylglutaryl-CoA hydro-lyase | Hydroxymethylglutaryl-CoA <-> trans-3-methylglutaconyl-CoA(5-) + H2O | cytosol | 4.2.1.18 | F982_RS12115 | -
(2R,3S)-3-methylmalate:NAD+ oxidoreductase | D-erythro-3-Methylmalate + NAD+ -> 2-Oxobutanoate + CO2 + NADH | cytosol | - | 1217642.3.2510.peg | -
(S)-2-Aceto-2-hydroxybutanoate pyruvate-lyase (carboxylating) | 2-Oxobutanoate + Hydroxy ethyl Thiamin diphosphate <-> (S)-2-Aceto-2-hydroxybutanoate + Thiamine diphosphate | cytosol | 2.2.1.6 | 1217642.3.2385_7.peg or 1217642.3.2386_6.peg | -
(S)-2-Aceto-2-hydroxybutanoate isomerase | (S)-2-Aceto-2-hydroxybutanoate <-> (R)-3-Hydroxy-3-methyl-2-oxopentanoate | cytosol | 1.1.1.86, 5.4.99.3 | F982_RS16260 | -
(R)-2,3-Dihydroxy-3-methylpentanoate:NADP+ oxidoreductase | (R)-2,3-Dihydroxy-3-methylpentanoate + NADP+ <-> (R)-3-Hydroxy-3-methyl-2-oxopentanoate + H+ + NADPH | cytosol | 1.1.1.86 | F982_RS16260 | -
ketol-acid reductoisomerase (2-Acetolactate) | (S)-2-Aceto-2-hydroxybutanoate + H+ + NADPH <-> (R)-2,3-Dihydroxy-3-methylpentanoate + NADP+ | cytosol | 1.1.1.86 | 1217642.3.2384.peg | -
Dihydroxy-acid dehydratase (2,3-dihydroxy-3-methylpentanoate) | (R)-2,3-Dihydroxy-3-methylpentanoate -> 3-methyl-2-oxopentanoate + H2O | cytosol | 4.2.1.9 | 1217642.3.3689.peg | -
pyruvatethiamin diphosphate acetaldehydetransferase | H+ + Pyruvate + Thiamine diphosphate -> CO2 + Hydroxy ethyl Thiamin diphosphate | cytosol | 2.2.1.6 | F982_RS05690 or (F982_RS16265 and F982_RS16270) or F982_RS22120 | -
2-Acetolactate pyruvate-lyase (carboxylating) | (S)-2-Acetolactate + Thiamine diphosphate <-> Hydroxy ethyl Thiamin diphosphate + Pyruvate | cytosol | 2.2.1.6 | 1217642.3.2385_7.peg or 1217642.3.2386_6.peg | -
Lipoamide synthase | S-Acetyldihydrolipoamide + Thiamine diphosphate -> Hydroxy ethyl Thiamin diphosphate + lipoamide | cytosol | 1.2.4.1 | F982_RS22120 | -
3-isopropylmalate dehydrogenase (EC 1.1.1.85) | 3-Carboxy-2-hydroxy-4-methylpentanoate + NAD+ <-> 3-Carboxy-4-methyl-2-oxopentanoate + H+ + NADH | cytosol | 1.1.1.85 | 1217642.3.2510.peg | -
2-Oxo-4-methyl-3-carboxypentanoate decarboxylation | 3-Carboxy-4-methyl-2-oxopentanoate + H+ -> 4-methyl-2-oxopentanoate + CO2 | cytosol | 1.1.1.85 | - | -
3-isopropylmalate dehydratase | 3-Carboxy-2-hydroxy-4-methylpentanoate <-> 2-Isopropylmaleate + H2O | cytosol | 4.2.1.33 | 1217642.3.2512_16.peg or 1217642.3.2513_15.peg | -
2-isopropylmalate hydratase | 2-Isopropylmaleate + H2O <-> 3-Carboxy-3-hydroxy-4-methylpentanoate | cytosol | 4.2.1.33 | 1217642.3.2512_16.peg or 1217642.3.2513_15.peg | -
ketol-acid reductoisomerase (2,3-dihydroxy-3-methylbutanoate) | (R)-2,3-Dihydroxy-3-methylbutanoate + NADP+ <-> (S)-2-Acetolactate + H+ + NADPH | cytosol | 1.1.1.86 | 1217642.3.2384.peg | -
(S)-2-Acetolactate isomerase | (S)-2-Acetolactate <-> 2-Oxo-3-hydroxyisovalerate | cytosol | 5.4.99.3, 1.1.1.86 | 1217642.3.2384.peg | -
ketol-acid reductoisomerase (2,3-dihydroxy-3-methylbutanoate) | (R)-2,3-Dihydroxy-3-methylbutanoate + NADP+ <-> 2-Oxo-3-hydroxyisovalerate + H+ + NADPH | cytosol | 1.1.1.86 | 1217642.3.2384.peg | -
2-Methylacetyl-CoA thiolase | 2-methylacetoacetyl-CoA(4-) + CoA -> Acetyl-CoA + Propanoyl-CoA | cytosol | 2.3.1.16 | F982_RS19760 or F982_RS17435 or F982_RS07980 or F982_RS19715 or F982_RS10335 | -
methylmalonate-semialdehyde dehydrogenase (malonic semialdehyde) | CoA + 3-oxopropanoate + NAD+ -> Acetyl-CoA + CO2 + NADH | cytosol | 1.2.1.27 | F982_RS18375 or F982_RS07100 or F982_RS05885 | -
3-oxoacid CoA-transferase (Succinyl-CoA: acetoacetate) | Acetoacetate + Succinyl-CoA -> Acetoacetyl-CoA + Succinate | cytosol | 2.8.3.5 | - | -

Subsystem: Valine, leucine, and isoleucine metabolism